Pantoea.dispersa_19_model (LanCong07/maize): Transport, Outer Membrane
Organism: Pantoea dispersa
5 reactions and 1 gene.
The model file names no subsystems; reactions are grouped by the subsystem or pathway that their identifiers have in BiGG, VMH, KEGG or MetaCyc, so a group may be only a fragment of its pathway.

reaction | equation | compartment | EC | gene rule | PMID
Co transport via diffusion (extracellular to periplasm) | Carbon monoxide [extracellular space] <=> Carbon monoxide [periplasm] | several | - | none (spontaneous) | -
Cupper transport via ton system  extracellular | Copper [extracellular space] + H+ [periplasm] => Copper [periplasm] + H+ [cytosol] | several | - | - | -
Novobiocin transport via diffusion (extracellular to periplasm) | Novobiocin [extracellular space] <=> Novobiocin [periplasm] | several | - | none (spontaneous) | -
Novobiocin transport via TolC system | H+ [periplasm] + Novobiocin [periplasm] => H+ [cytosol] + Novobiocin [extracellular space] | several | - | bin3_fa_6 | -
Boundary reactions, periplasm, both ways: Flavin adenine dinucleotide oxidized.